2702.442 (emmamglass/bacterialvaginosis_interactions): Cysteine and methionine metabolism
Organism: Gardnerella vaginalis
15 reactions and 16 genes.
The model file names no subsystems; reactions are grouped by the subsystem or pathway that their identifiers have in BiGG, VMH, KEGG or MetaCyc, so a group may be only a fragment of its pathway.
Gene identifiers with a prefix, such as gvh:HMPREF9231_1176, appear to be sequence matches in KEGG and can belong to other species.

- 5-Methylthioadenosine + H2O <=> 5-Methylthio-D-ribose + Adenine in the cytosol. 5'-methylthioadenosine nucleosidase (EC 3.2.2.16, 3.2.2.9), encoded by gvh:HMPREF9231_1176 or gvg:HMPREF0421_20349.
- S-Adenosyl-homocysteine + H2O <=> Adenine + S-Ribosylhomocysteine in the cytosol. S-Adenosyl-L-homocysteine homocysteinylribohydrolase (EC 3.2.2.9), encoded by gvh:HMPREF9231_1176 or gvg:HMPREF0421_20349.
- S-Ribosylhomocysteine => N-(3-Oxododecanoyl)homoserine lactone + Homocysteine in the cytosol. S-(5-deoxy-D-ribos-5-yl)-L-homocysteine homocysteine-lyase[(4S)-4,5-dihydroxypentan-2,3-dione-forming] (EC 4.4.1.21), encoded by gvg:HMPREF0421_20913.
- 5-Methyltetrahydropteroyltri-L-glutamate + Homocysteine => L-Methionine + Tetrahydropteroyltri-L-glutamate in the cytosol. 5-Methyltetrahydropteroyltriglutamate---Homocysteine S-Methyltransferase (EC 2.1.1.14), encoded by gvh:HMPREF9231_0819.
- H2O + ATP + L-Methionine => Phosphate + PPi + S-Adenosyl-L-methionine + H+ in the cytosol. Methionine Adenosyltransferase (EC 2.5.1.6), encoded by gvh:HMPREF9231_0802.
- S-Adenosyl-L-methionine + DNA cytosine <=> DNA 5-methylcytosine + S-Adenosyl-homocysteine + H+ in the cytosol. DNA (cytosine-5-)-methyltransferase (EC 2.1.1.37), encoded by ank:AnaeK_3948.
- H2O + S-Adenosyl-homocysteine <=> Homocysteine + Adenosine in the cytosol. ADENOSYLHOMOCYSTEINASE-RXN (EC 3.3.1.1), encoded by gvh:HMPREF9231_1173.
- Homocysteine + 5-Methyltetrahydrofolate <=> L-Methionine + Tetrahydrofolate in the cytosol. 5-Methyltetrahydrofolate:L-homocysteine S-methyltransferase (EC 2.1.1.13), encoded by daa:AKL17_2636.
- Acetyl-CoA + L-Serine <=> O-Acetyl-L-serine + CoA in the cytosol. Serine Acetyltransferase (EC 2.3.1.30), encoded by gvg:HMPREF0421_21032 or mpl:Mpal_1220.
- H2S + O-Acetyl-L-serine => Acetate + L-Cysteine in the cytosol. Cysteine Synthase (EC 2.5.1.47, 2.5.1.65), encoded by pfla:Pflav_073950 or gvg:HMPREF0421_21031.
- L-Glutamate + Mercaptopyruvate <=> 2-Oxoglutarate + L-Cysteine in the cytosol. CGT (EC 2.6.1.1, 2.6.1.3), encoded by gvh:HMPREF9231_1230.
- L-Cysteate + 2-Oxoglutarate <=> 3-Sulfopyruvate + L-Glutamate in the cytosol. L-Cysteate:2-oxoglutarate aminotransferase (EC 2.6.1.1), encoded by gvh:HMPREF9231_1230.
- 3-Sulfinoalanine + 2-Oxoglutarate <=> 3-Sulfinopyruvate + L-Glutamate in the cytosol. 3-Sulfino-L-Alanine:2-Oxoglutarate Aminotransferase (EC 2.6.1.1), encoded by gvh:HMPREF9231_1230.
- 3-Mercaptolactate + NAD <=> Mercaptopyruvate + NADH + H+ in the cytosol. 3-Mercaptolactate:NAD+ oxidoreductase (EC 1.1.1.27), encoded by gvh:HMPREF9231_0845 or gvg:HMPREF0421_20527.
- L-Serine <=> Dehydroalanine + H2O in the cytosol. L-Serine hydro-lyase (deaminating) (EC 4.3.1.17), encoded by gvg:HMPREF0421_20456.

Genes: gvg:HMPREF0421_20913, gvh:HMPREF9231_0819, gvh:HMPREF9231_1176, gvg:HMPREF0421_20349, ank:AnaeK_3948, gvh:HMPREF9231_1173, gvh:HMPREF9231_0802, gvg:HMPREF0421_21032, mpl:Mpal_1220, gvh:HMPREF9231_0845, gvg:HMPREF0421_20527, gvg:HMPREF0421_20456, pfla:Pflav_073950, gvg:HMPREF0421_21031, daa:AKL17_2636, gvh:HMPREF9231_1230